Glycine, serine and threonine metabolism in an organism or community that the file does not name
Subsystem of SRR9206426.asm1 (Gibbons-Lab/2021_microbiome_course_data), a genome-scale metabolic model of an organism or community that the file does not name. It holds 7 reactions and 9 genes.
The model file names no subsystems; reactions are grouped by the subsystem or pathway that their identifiers have in BiGG, VMH, KEGG or MetaCyc, so a group may be only a fragment of its pathway.

reaction | equation | compartment | EC | gene rule | PMID
CHOLD3 | Choline + NADP+ => Betaine aldehyde + H+ + NADPH | cytosol | - | k141_47_34 | -
BEF | Betaine aldehyde + FAD + H2O => FADH2 + Glycine betaine + H+ | cytosol | - | - | -
GCCa: Glycine-cleavage complex | Glycine + H+ + Lipoylprotein S2X => S Aminomethyldihydrolipoylprotein CH6NS2X + CO2 | cytosol | 1.4.4.2 | k141_49_104 or (k141_37_163 and k141_49_104) or (k141_41_54 and k141_49_104) or (k141_41_54 and k141_44_153 and k141_49_104) | -
OBDHc: 2-Oxobutanoate dehydrogenase, cytosolic | 2-Oxobutanoate + CoA + NAD+ => CO2 + NADH + Propanoyl-CoA | cytosol | - | (k141_44_153 and k141_49_274) or (k141_49_274 and k141_4_125) | -
SERDA | L-Serine => 2-aminoprop-2-enoate + H2O + H+ | cytosol | - | k141_19_4 | -
APDH | 2-aminoprop-2-enoate + H2O + H+ => Ammonium + Pyruvate | cytosol | - | - | -
SERR: Serine racemase | L-Serine <=> D-Serine | cytosol | 5.1.1.10, 5.1.1.18 | k141_51_126 | -